model (SysBioChalmers/EnzymeConstrained_humanModels): Steroid metabolism
Organism: Homo sapiens
66 reactions and 84 genes.

1. 3Alpha, 7Alpha, 12Alpha-Trihydroxy-5Beta-Cholest-24-Enoyl Coenzyme A Hydratase (HMR_1644), EC 4.2.1.107
   3alpha,7alpha,12alpha-trihydroxy-5beta-cholest-24-enoyl-CoA + H2O -> (24R,25R)3alpha,7alpha,12alpha,24-tetrahydroxy-5beta-cholestanoyl-CoA  (mitochondria)
   Genes: ACAA1 or EHHADH or HSD17B4
   Evidence: PMID 10709654

2. 3-Hydroxyacyl Coenzyme A Dehydrogenase (HMR_1651), EC 1.1.1.35, 1.1.1.211
   (24R,25R)3alpha,7alpha,12alpha,24-tetrahydroxy-5beta-cholestanoyl-CoA + NAD+ <-> 3alpha,7alpha,12alpha-trihydroxy-5beta-24-oxocholestanoyl-CoA + H+ + NADH  (mitochondria)
   Genes: HSD17B10 or HADHA or HADH
   Evidence: PMID 10709654

3. HMR_1926
   cholesterol-STAR -> cholesterol + STAR  (mitochondria)
   Evidence: PMID 16973755

4. HMR 1927 (HMR_1927), EC 1.14.13.-
   cholesterol + H+ + NADPH + O2 -> 22beta-hydroxycholesterol + H2O + NADP+  (mitochondria)
   Genes: COQ6 or CYP2E1 or CYP4V2
   Evidence: PMID 9578606, 3024157

5. 22Beta-Hydroxycholesterol:Oxygen Oxidoreductase (Side-Chain-Cleaving) (HMR_1928), EC 1.14.15.16
   22beta-hydroxycholesterol + H+ + NADPH + O2 -> 20alpha,22beta dihydroxycholesterol + H2O + NADP+  (mitochondria)
   Genes: CYP11A1
   Evidence: PMID 3024157, 9578606

6. 20Alpha, 22Beta-Dihydroxycholesterol, Ferredoxin:Oxygen Oxidoreductase (Side-Chain-Cleaving) (HMR_1929), EC 1.14.15.16
   20alpha,22beta dihydroxycholesterol + H+ + NADPH + O2 -> 2 H2O + isocaproic-aldehyde + NADP+ + pregnenolone  (mitochondria)
   Genes: CYP11A1
   Evidence: PMID 9578606, 3024157

7. HMR_7935, EC 1.14.15.6
   cholesterol + H+ + NADPH + 2 O2 -> 2 H2O + isocaproic-aldehyde + NADP+ + pregnenolone  (mitochondria)
   Genes: CYP11A1

8. Pregnenolone, Hydrogen-Donor:Oxygen Oxidoreductase (21-Hydroxylating) (HMR_1940), EC 1.14.99.10
   H+ + NADPH + O2 + pregnenolone -> 21-hydroxypregnenolone + H2O + NADP+  (cytosol)
   Genes: CYP21A2

9. 3Beta-Hydroxy-Delta5-Steroid Dehydrogenase (HMR_1941), EC 1.1.1.145, 5.3.3.1
   21-hydroxypregnenolone + NAD+ -> 11-deoxycorticosterone + H+ + NADH  (cytosol)
   Genes: HSD3B1 or HSD3B2

10. 17Alpha-Hydroxypregnenolone, Hydrogen-Donor:Oxygen Oxidoreductase (21-Hydroxylating) (HMR_1948), EC 1.14.99.10
   17alpha-hydroxypregnenolone + H+ + NADPH + O2 -> 17alpha,21-dihydroxypregnenolone + H2O + NADP+  (cytosol)
   Genes: CYP21A2

11. 3Beta-Hydroxy-Delta5-Steroid Dehydrogenase (HMR_1949), EC 1.1.1.145, 5.3.3.1
   17alpha,21-dihydroxypregnenolone + NAD+ -> 11-deoxycortisol + H+ + NADH  (cytosol)
   Genes: HSD3B1 or HSD3B2

12. 21-Deoxycortisol, Hydrogen-Donor:Oxygen Oxidoreductase (21-Hydroxylating) (HMR_1990), EC 1.14.99.10
   cortisol + H2O + NADP+ -> 21-deoxycortisol + H+ + NADPH + O2  (cytosol)
   Genes: CYP21A2

13. Steroid, Hydrogen-Donor:Oxygen Oxidoreductase (17-Alpha-Hydroxylating) (HMR_1991), EC 1.14.99.9
   21-deoxycortisol + H2O + NADP+ -> 11beta-hydroxyprogesterone + H+ + NADPH + O2  (cytosol)
   Genes: CYP17A1

14. 11Beta-Hydroxyprogesterone, Hydrogen-Donor:Oxygen Oxidoreductase (21-Hydroxylating) (HMR_1992), EC 1.14.99.10
   11beta-hydroxyprogesterone + H+ + NADPH + O2 -> corticosterone + H2O + NADP+  (cytosol)
   Genes: CYP21A2

15. HMR_2003, EC 1.1.1.213
   3alpha-hydroxy-5alpha-pregnan-20-one + NADP+ <-> 5alpha-pregnane-3,20-dione + H+ + NADPH  (cytosol)
   Genes: AKR1C2 or AKR1C1 or AKR1C3 or AKR1C4

16. Transferred to 1.3.1.30 And 1.3.1.22 (HMR_2002)
   5alpha-pregnane-3,20-dione + NADP+ <-> H+ + NADPH + progesterone  (cytosol)
   Genes: SRD5A3 or SRD5A1 or SRD5A2

17. Steroid 21-Monooxygenase (HMR_2007), EC 1.14.99.10
   H+ + NADPH + O2 + progesterone -> 11-deoxycorticosterone + H2O + NADP+  (cytosol)
   Genes: CYP21A2
   Evidence: PMID 3487786, 3038528

18. HMR_7976
   H+ + NADPH + progesterone -> 20alpha-hydroxy-4-pregnen-3-one + NADP+  (cytosol)
   Genes: AKR1C1

19. HMR_2004, EC 1.1.1.50
   5alpha-pregnane-3,20-dione + H+ + NADH <-> allopregnanolone + NAD+  (cytosol)
   Genes: AKR1C4
   Evidence: PMID 12416991

20. HMR_2005, EC 1.14.99.10
   allopregnanolone + H+ + NADH + O2 -> 21-hydroxyallopregnanolone + H2O + NAD+  (cytosol)
   Genes: CYP21A2
   Evidence: PMID 12376740

21. HMR_6795, EC 1.11.1.8
   2 3,5-diiodo-L-tyrosine + H2O2 -> dehydroalanine + 2 H2O + thyroxine  (cytosol)
   Genes: TPO

22. HMR_6796, EC 1.11.1.8
   3,5-diiodo-L-tyrosine + 3-iodo-L-tyrosine + H2O2 -> dehydroalanine + 2 H2O + triiodothyronine  (cytosol)
   Genes: TPO

23. HMR_7930, EC 5.3.3.1
   NAD+ + pregnenolone -> H+ + NADH + progesterone  (cytosol)
   Genes: HSD3B1 or HSD3B2

24. HMR_7936, EC 1.14.99.9
   17alpha-hydroxypregnenolone + H+ + NADPH + 0.5 O2 -> acetaldehyde + dehydroepiandrosterone + H2O + NADP+  (endoplasmic reticulum)
   Genes: CYP17A1

25. HMR_7954, EC 5.3.3.1
   dehydroepiandrosterone + NAD+ -> 4-androstene-3,17-dione + H+ + NADH  (endoplasmic reticulum)
   Genes: HSD3B1 or HSD3B2

26. HMR_7940
   4-androstene-3,17-dione + NADPH + 2 O2 -> estrone + formate + 2 H2O + NADP+  (endoplasmic reticulum)
   Genes: CYP3A43 or CYP2D6 or CYP3A5 or CYP2C18 or CYP2E1 or CYP2J2 or CYP19A1 or CYP1B1 or CYP2C9 or CYP2C8 or CYP1A1 or CYP1A2 or CYP4B1 or CYP2U1 or CYP3A4 or CYP3A7 or CYP2S1 or CYP4F11 or CYP4Z1 or CYP4F12 or CYP4X1 or CYP4F8 or CYP2B6 or CYP2F1 or CYP2A13 or CYP2A7 or CYP2A6

27. HMR_7962, EC 2.4.1.17
   estrone + UDP-glucuronate -> estrone-glucuronide + UDP  (endoplasmic reticulum)
   Genes: UGT1A10

28. HMR_7968, EC 1.1.1.62, 1.1.1.64
   estrone + H+ + NADH -> estradiol-17beta + NAD+  (endoplasmic reticulum)
   Genes: HSD17B6 or HSD17B2 or HSD17B1 or HSD17B7 or HSD17B12 or HSD17B11 or HSD17B8

29. HMR_7648, EC 2.4.1.17
   estradiol-17beta + UDP-glucuronate -> estradiol-17beta 3-glucuronide + UDP  (endoplasmic reticulum)
   Genes: UGT2A3 or UGT2B28 or UGT3A1 or UGT2B4 or UGT3A2 or UGT2B7 or UGT2A1 or UGT2B15 or UGT2B17 or UGT2B11 or UGT1A5

30. 17Beta-Estradiol 17-Dehydrogenase (HMR_2041), EC 1.1.1.62, 1.1.1.64
   estrone [endoplasmic reticulum] + H+ [cytosol] + NADPH [endoplasmic reticulum] -> estradiol-17beta [endoplasmic reticulum] + NADP+ [endoplasmic reticulum]
   Genes: HSD17B6 or HSD17B2 or HSD17B1 or HSD17B7 or HSD17B12 or HSD17B11 or HSD17B8
   Evidence: PMID 19027824

31. Testicular 17-Beta-Hydroxysteroid Dehydrogenase (HSD17B7r), EC 1.1.1.62
   estrone + H+ + NADPH -> estradiol-17beta + NADP+  (endoplasmic reticulum)
   Genes: HSD17B7
   Evidence: PMID 12732193

32. HMR_7955, EC 1.1.1.239
   4-androstene-3,17-dione + H+ + NADH -> NAD+ + testosterone  (endoplasmic reticulum)
   Genes: HSD17B6 or HSD17B2 or HSD17B8

33. HMR_7941
   NADPH + 2 O2 + testosterone -> estradiol-17beta + formate + 2 H2O + NADP+  (endoplasmic reticulum)
   Genes: CYP3A43 or CYP2D6 or CYP3A5 or CYP2C18 or CYP2E1 or CYP2J2 or CYP19A1 or CYP1B1 or CYP2C9 or CYP2C8 or CYP1A1 or CYP1A2 or CYP4B1 or CYP2U1 or CYP3A4 or CYP3A7 or CYP2S1 or CYP4F11 or CYP4Z1 or CYP4F12 or CYP4X1 or CYP4F8 or CYP2B6 or CYP2F1 or CYP2A13 or CYP2A7 or CYP2A6

34. HMR_7957, EC 1.14.14.1
   H+ + NADPH + O2 + testosterone -> 19-hydroxytestosterone + H2O + NADP+  (endoplasmic reticulum)
   Genes: CYP3A43 or CYP2D6 or CYP3A5 or CYP2C18 or CYP2E1 or CYP2J2 or CYP19A1 or CYP1B1 or CYP2C9 or CYP2C8 or CYP1A1 or CYP1A2 or CYP4B1 or CYP2U1 or CYP3A4 or CYP3A7 or CYP2S1 or CYP4F11 or CYP4Z1 or CYP4F12 or CYP4X1 or CYP4F8 or CYP2B6 or CYP2F1 or CYP2A13 or CYP2A7 or CYP2A6

35. HMR_7958, EC 1.14.14.1
   H+ + NADPH + O2 + testosterone -> 6beta-hydroxytestosterone + H2O + NADP+  (endoplasmic reticulum)
   Genes: CYP3A7

36. HMR_7959, EC 2.4.1.17
   testosterone + UDP-glucuronate -> testosterone glucuronide + UDP  (endoplasmic reticulum)
   Genes: UGT2B28 or UGT2B7 or UGT2B17

37. HMR_7939, EC 5.3.3.1
   17alpha-hydroxypregnenolone + NAD+ -> 17alpha-hydroxyprogesterone + H+ + NADH  (endoplasmic reticulum)
   Genes: HSD3B1 or HSD3B2

38. HMR_7928, EC 1.14.99.10
   17alpha-hydroxyprogesterone + H+ + NADPH + O2 -> 11-deoxycortisol + H2O + NADP+  (endoplasmic reticulum)
   Genes: CYP21A2

39. HMR_7938, EC 1.14.99.9
   17alpha-hydroxyprogesterone + H+ + NADPH + 0.5 O2 -> 4-androstene-3,17-dione + acetaldehyde + H2O + NADP+  (endoplasmic reticulum)
   Genes: CYP17A1

40. HMR_7942, EC 1.1.1.146
   cortisone + H+ + NADPH <-> cortisol + NADP+  (endoplasmic reticulum)
   Genes: HSD11B1

41. HMR_7943, EC 1.1.1.-
   cortisone + H+ + NADH <-> cortisol + NAD+  (endoplasmic reticulum)
   Genes: HSD11B2

42. RE2768 (RE2768R), EC 2.3.1.65
   cortisol + H+ + NADPH -> 11beta-hydroxyandrost-4-ene-3,17-dione + acetaldehyde + H2O + NADP+  (endoplasmic reticulum)
   Genes: CYP17A1
   Evidence: PMID 10049998

43. HMR_7945, EC 3.1.6.2
   estrone 3-sulfate + H2O -> estrone + H+ + sulfate  (endoplasmic reticulum)
   Genes: STS

44. HMR_7948, EC 3.1.6.2
   H2O + pregnenolone sulfate -> H+ + pregnenolone + sulfate  (endoplasmic reticulum)
   Genes: STS

45. HMR_7931, EC 5.3.3.1
   NAD+ + pregnenolone -> H+ + NADH + progesterone  (endoplasmic reticulum)
   Genes: HSD3B1 or HSD3B2

46. HMR_7932, EC 1.14.99.10
   H+ + NADPH + O2 + progesterone -> 11-deoxycorticosterone + H2O + NADP+  (endoplasmic reticulum)
   Genes: CYP21A2

47. HMR_7937, EC 1.14.99.9
   H+ + NADPH + O2 + progesterone -> 17alpha-hydroxyprogesterone + H2O + NADP+  (endoplasmic reticulum)
   Genes: CYP17A1

48. HMR_7950, EC 3.1.6.2
   cholesterol-sulfate + H2O -> cholesterol + H+ + sulfate  (endoplasmic reticulum)
   Genes: STS

49. HMR_7952, EC 3.1.6.2
   dehydroepiandrosterone sulfate + H2O -> dehydroepiandrosterone + H+ + sulfate  (endoplasmic reticulum)
   Genes: STS

50. HMR_7965, EC 2.4.1.17
   androsterone + UDP-glucuronate -> androsterone-glucuronide + UDP  (endoplasmic reticulum)
   Genes: UGT2B28 or UGT2B7 or UGT2B17

51. HMR_7970, EC 1.1.1.270
   androsterone + H+ + NADPH + 1.5 O2 -> 16alpha-hydroxydehydroepiandrosterone + 2 H2O + NADP+  (endoplasmic reticulum)
   Genes: HSD17B7

52. HMR_7971, EC 5.3.3.1
   16alpha-hydroxydehydroepiandrosterone + H+ + NADH -> 5alpha-androstane-3,17-dione + H2O + NAD+  (endoplasmic reticulum)
   Genes: HSD3B1 or HSD3B2

53. HMR_7972, EC 5.3.3.1
   16alpha-hydroxydehydroepiandrosterone + H+ + NADPH -> 5alpha-androstane-3,17-dione + H2O + NADP+  (endoplasmic reticulum)
   Genes: HSD3B1 or HSD3B2

54. HMR_7973, EC 5.3.3.1
   17alpha-hydroxypregnenolone + NAD+ -> 17alpha-hydroxyprogesterone + H+ + NADH  (cytosol)
   Genes: HSD3B1 or HSD3B2

55. HMR_7974, EC 2.8.2.14
   5-alpha-dihydrotestosterone + PAPS -> 5alpha-dihydrotestosterone-sulfate + PAP  (cytosol)
   Genes: SULT2A1

56. HMR_7978, EC 2.8.2.14
   PAPS + testosterone -> PAP + testosterone sulfate  (cytosol)
   Genes: SULT2A1

57. HMR_7980, EC 2.4.1.17
   etiocholanolone + UDP-glucuronate -> etiocholan-3alpha-ol-17-one 3-glucuronide + UDP  (endoplasmic reticulum)
   Genes: UGT1A10

58. HMR_7987, EC 2.4.1.17
   5-alpha-dihydrotestosterone + UDP-glucuronate -> 5alpha-dihydrotestosterone-glucuronide + UDP  (endoplasmic reticulum)
   Genes: UGT2B28 or UGT2B4

59. Estrogen Sulfotransferase (ESTSULT), EC 2.8.2.4
   estrone + PAPS -> estrone 3-sulfate + H+ + PAP  (cytosol)
   Genes: SULT1E1 or SULT1A1 or SULT1A3
   Evidence: PMID 11535246, 8185618

60. Hydroxylation of Androst-4-Ene-3, 17-Dione (AND19ONEc), EC 1.14.14.1
   4-androstene-3,17-dione + H+ + NADPH + O2 -> H2O + NADP+ + 19-Hydroxyandrost-4-Ene-3,17-Dione  (cytosol)
   Genes: CYP2D6
   Evidence: PMID 21962087

61. Formation of 21-Hydroxypregnenolone (21HPRGNLONE), EC 1.14.99.10
   H+ + NADPH + O2 + pregnenolone -> H2O + NADP+ + 21-Hydroxypregnenolone  (cytosol)
   Genes: CYP21A2
   Evidence: PMID 21962087

62. ESTR2r, EC 6.2.1.2
   16alpha-hydroxyestrone + H+ + NADH -> estriol + NAD+  (endoplasmic reticulum)

63. HMR_7984, EC 2.4.1.17
   estriol + UDP-glucuronate -> 16-glucuronide-estriol + UDP  (endoplasmic reticulum)
   Genes: UGT2B28 or UGT2B4

64. HMR_1920, EC 3.1.6.2
   cholesterol-sulfate + H2O -> cholesterol + H+ + sulfate  (cytosol)
   Genes: STS
   Evidence: PMID 1606923, 10049998

65. HMR_1924
   cholesterol + STAR -> cholesterol-STAR  (cytosol)
   Genes: STARD7 or STARD8 or STARD13 or STAR or STARD9 or STARD4 or STARD5 or STARD6 or STARD10
   Evidence: PMID 15897605

66. Steroid Sulfotransferase (CHSTEROLSULT), EC 2.8.2.2
   cholesterol + PAPS -> cholesterol-sulfate + H+ + PAP  (cytosol)
   Genes: SULT2B1 or SULT1A3
   Evidence: PMID 12145317, 9799594

Genes: ACAA1, EHHADH, HSD17B4, HSD17B10, HADHA, HADH, STS, STARD7, STARD8, STARD13, STAR, STARD9, STARD4, STARD5, STARD6, STARD10, COQ6, CYP2E1, CYP4V2, CYP11A1, CYP21A2, HSD3B1, HSD3B2, CYP17A1, SRD5A3, SRD5A1, SRD5A2, AKR1C2, AKR1C1, AKR1C3, AKR1C4, TPO, UGT2A3, UGT2B28, UGT3A1, UGT2B4, UGT3A2, UGT2B7, UGT2A1, UGT2B15, UGT2B17, UGT2B11, UGT1A5, CYP3A43, CYP2D6, CYP3A5, CYP2C18, CYP2J2, CYP19A1, CYP1B1, CYP2C9, CYP2C8, CYP1A1, CYP1A2, CYP4B1, CYP2U1, CYP3A4, CYP3A7, CYP2S1, CYP4F11, CYP4Z1, CYP4F12, CYP4X1, CYP4F8, CYP2B6, CYP2F1, CYP2A13, CYP2A7, CYP2A6, HSD11B1, HSD11B2, HSD17B6, HSD17B2, HSD17B8, UGT1A10, HSD17B1, HSD17B7, HSD17B12, HSD17B11, SULT2A1, SULT2B1, SULT1A3, SULT1E1, SULT1A1